ModelinRefCondition_cgly_c (bgoli/cbmpy-dev): Alternate Carbon Metabolism
Organism: an organism or community that the file does not name
19 reactions.
The model file names no subsystems; reactions are grouped by the subsystem or pathway that their identifiers have in BiGG, VMH, KEGG or MetaCyc, so a group may be only a fragment of its pathway.

1. UDPglucose--hexose-1-phosphate uridylyltransferase (UGLT), EC 2.7.7.12
   alpha-D-Galactose 1-phosphate + UDPglucose <=> UDPgalactose + D-Glucose 1-phosphate  (cytosol)

2. phosphoglucomutase (PGMT), EC 5.4.2.2, 5.4.2.5, 5.4.2.8
   D-Glucose 1-phosphate <=> D-Glucose 6-phosphate  (cytosol)

3. UDPglucose 4-epimerase (UDPG4E), EC 5.1.3.2
   UDPglucose <=> UDPgalactose  (cytosol)

4. lacaldehyde reductase (S-propane-1,2-diol forming) (LCARS), EC 1.1.1.77
   H+ + NADH + L-Lactaldehyde <=> NAD+ + (S)-Propane-1,2-diol  (cytosol)

5. D-fructokinase // D-fructose(D-mannose)kinase // fructokinase // fructokinase (phosphorylating) (HEX7), EC 2.7.1.1, 2.7.1.4
   ATP + D-Fructose => ADP + H+ + D-Fructose 6-phosphate  (cytosol)

6. mannose-6-phosphate isomerase (MAN6PI), EC 5.3.1.8
   D-Mannose 6-phosphate <=> D-Fructose 6-phosphate  (cytosol)

7. phosphopentomutase (PPM), EC 5.4.2, 5.4.2.2, 5.4.2.7
   alpha-D-Ribose 1-phosphate <=> alpha-D-Ribose 5-phosphate  (cytosol)

8. Phosphoglycolate phosphatase (PGLYCP), EC 3.1.3.18
   H2O + 2-Phosphoglycolate => Phosphate + Glycolate  (cytosol)

9. phosphomannomutase (PMANM), EC 5.4.2.8
   D-Mannose 1-phosphate <=> D-Mannose 6-phosphate  (cytosol)

10. Deoxyribokinase (DRBK), EC 2.7.1.15
   ATP + Deoxyribose => ADP + H+ + 2-Deoxy-D-ribose 5-phosphate  (cytosol)

11. deoxyribose-phosphate aldolase (DRPA), EC 4.1.2.4
   2-Deoxy-D-ribose 5-phosphate => Acetaldehyde + Glyceraldehyde 3-phosphate  (cytosol)

12. alcohol dehydrogenase (glycerol) (ALCD19), EC 1.1.1.21, 1.1.1.72
   H+ + NADH + D-Glyceraldehyde <=> NAD+ + Glycerol  (cytosol)

13. Glycerol dehydrogenase (GLYCDx), EC 1.1.1.6
   NAD+ + Glycerol => H+ + NADH + Dihydroxyacetone  (cytosol)

14. glycerol kinase (GLYK), EC 2.7.1.30
   ATP + Glycerol => ADP + H+ + Glycerol 3-phosphate  (cytosol)

15. glycerol-3-phosphate dehydrogenase (NAD) (G3PD2), EC 1.1.1.94
   NAD+ + Glycerol 3-phosphate <=> H+ + NADH + Dihydroxyacetone phosphate  (cytosol)

16. Phosphofructokinase (2) (PFK_2), EC 2.7.1.11, 2.7.1.144, 2.7.1.56
   ATP + D-Tagatose 6-phosphate => ADP + H+ + D-Tagatose 1,6-biphosphate  (cytosol)

17. Cytidine hydrolase (CYTDH), EC 3.2.2.3, 3.2.2.8
   H2O + Cytidine => Cytosine + D-Ribose  (cytosol)

18. ribokinase (RBK), EC 2.7.1.15
   ATP + D-Ribose => ADP + H+ + alpha-D-Ribose 5-phosphate  (cytosol)

19. tartronate semialdehyde reductase (TRSARr), EC 1.1.1, 1.1.1.60
   H+ + NADH + 2-Hydroxy-3-oxopropanoate <=> NAD+ + (R)-Glycerate  (cytosol)